Path2Models BMID000000142568: Caprolactam degradation
Organism: Bacillus sp. JS
1 reaction and 2 genes.
The model assigns no subsystems; reactions are grouped by the KEGG pathway of their KEGG reaction, so a group may be only a fragment of its pathway. Arrows are two-way because the pipeline did not curate directions.

reaction | equation | compartment | EC | gene rule | PMID
MNXR60328_i: (S)-3-hydroxyacyl-CoA:NAD+ oxidoreductase | H(+) + NADH(2-) + 3-oxoadipyl-CoA(5-) <=> 3-hydroxyadipyl-CoA + NAD(+) | intracellular | 1.1.1.157, 1.1.1.35 | MY9_0745 or MY9_2434 | -